One subsystem of BiGG (Jingyi-Cai/OptME), a genome-scale metabolic model of an organism or community that the file does not name: 21 reactions.
The model file names no subsystems; reactions are grouped by the subsystem or pathway that their identifiers have in BiGG, VMH, KEGG or MetaCyc, so a group may be only a fragment of its pathway.

- H+ [extracellular space] + Ribitol [extracellular space] -> H+ [cytosol] + Ribitol [cytosol]. Ribitol transport in via proton symporter, no gene assigned.
- NAD+ + Ribitol <-> H+ + NADH + D-Ribulose in the cytosol. Ribitol dehydrogenase (EC 1.1.1.56), no gene assigned.
- ATP + D-Ribulose -> ADP + H+ + D-Ribulose 5-phosphate in the cytosol. D-ribulokinase (D-ribulose) (EC 2.7.1.16, 2.7.1.47), no gene assigned.
- D-Glucuronate + H+ + NADPH <-> L-gulonate + NADP+ in the endoplasmic reticulum. Gulonate dehydrogenase, endoplasmic reticulum (EC 1.1.1.19, 1.1.1.2), no gene assigned.
- H2O + UDP-D-glucuronate -> D-Glucuronate + H+ + UDP in the cytosol. UDP-glucuronate glucuronohydrolase (EC 2.4.1.17, 3.2.1), no gene assigned.
- D-Glucuronate + H+ + NADPH <-> L-gulonate + NADP+ in the cytosol. Gulonate dehydrogenase (EC 1.1.1.19, 1.1.1.2), no gene assigned.
- L-gulonate + NAD+ <-> 3-Dehydro-L-gulonate + H+ + NADH in the cytosol. L-gulonate 3-dehydrogenase (EC 1.1.1.45), no gene assigned.
- 3-Dehydro-L-gulonate + H+ -> CO2 + L-Xylulose in the cytosol. Dehydro-L-gulonate decarboxylase (EC 4.1.1.34), no gene assigned.
- L Arabinitol + NAD+ <-> H+ + NADH + L-Xylulose in the cytosol. L-arabinitol 4-dehydrogenase (EC 1.1.1.12), no gene assigned.
- H+ + NADPH + L-Xylulose <-> NADP+ + Xylitol in the cytosol. Xylulose reductase (EC 1.1.1.10), no gene assigned.
- NAD+ + Xylitol <-> H+ + NADH + D-Xylulose in the cytosol. Xylitol dehydrogenase  D xyulose forming (EC 1.1.1.14, 1.1.1.9), no gene assigned.
- D-Arabitol + NAD+ <-> H+ + NADH + D-Xylulose in the cytosol. D-arabitol dehydrogenase (EC 1.1.1.11), no gene assigned.
- Alpha-L-Arabinan (3 subunits) + 2 H2O -> 3 L-Arabinose in the extracellular space. Alpha-N-arabinofuranosidase, no gene assigned.
- NADP+ + D-Xylose -> H+ + NADPH + D-Xylonolactone in the cytosol. D-xylose:NADP+ 1-oxidoreductase (EC 1.1.1.179), no gene assigned.
- ATP + L-Ribulose -> ADP + H+ + L-Ribulose 5-phosphate in the peroxisome. L-ribulokinase (L-ribulose), no gene assigned.
- NAD+ + D-ribitol 5-phosphate -> 3 H+ + NADH + D-Ribulose 5-phosphate in the cytosol. R5P2D2, no gene assigned.
- L-Arabinose + H+ + NADPH -> L Arabinitol + NADP+ in the cytosol. Arabinose reductase (EC 1.1.1.2, 1.1.1.21), no gene assigned.
- D-Arabitol [extracellular space] + H+ [extracellular space] -> D-Arabitol [cytosol] + H+ [cytosol]. D-arabinitol transport in via proton symporter, no gene assigned.
- H2O + UDP-D-glucuronate -> D-Glucuronate 1-phosphate + 2 H+ + UMP in the cytosol. UDPglucuronate uridine-monophosphohydrolase, no gene assigned.
- D-Glucuronate 1-phosphate + H2O -> D-Glucuronate + Phosphate in the cytosol. Glucuronate 1-phosphate phosphatase, no gene assigned.
- NADP+ + D-ribitol 5-phosphate -> 3 H+ + NADPH + D-Ribulose 5-phosphate in the cytosol. R5P2D, no gene assigned.

Subsystem: Pentose and glucuronate interconversions